# Cardiolipin Biosynthesis CL(i-15:0/17:0/i-21:0/22:0) (SMP0237784)

Organism: Homo sapiens
Category: Metabolite Pathway / Metabolic

## Description
Cardiolipin (CL) is an important component of the inner mitochondrial membrane where it constitutes about 20% of the total lipid composition. It is essential for the optimal function of numerous enzymes that are involved in mitochondrial energy metabolism (Wikipedia). Cardiolipin biosynthesis occurs mainly in the mitochondria, but there also exists an alternative synthesis route for CDP-diacylglycerol that takes place in the endoplasmic reticulum. This second route may supplement this pathway. All membrane-localized enzymes are coloured dark green in the image. First, dihydroxyacetone phosphate (or glycerone phosphate) from glycolysis is used by the cytosolic enzyme glycerol-3-phosphate dehydrogenase [NAD(+)] to synthesize sn-glycerol 3-phosphate. Second, the mitochondrial outer membrane enzyme glycerol-3-phosphate acyltransferase esterifies an acyl-group to the sn-1 position of sn-glycerol 3-phosphate to form 1-acyl-sn-glycerol 3-phosphate (lysophosphatidic acid or LPA). Third, the enzyme 1-acyl-sn-glycerol-3-phosphate acyltransferase converts LPA into phosphatidic acid (PA or 1,2-diacyl-sn-glycerol 3-phosphate) by esterifying an acyl-group to the sn-2 position of the glycerol backbone. PA is then transferred to the inner mitochondrial membrane to continue cardiolipin synthesis. Fourth, magnesium-dependent phosphatidate cytidylyltransferase catalyzes the conversion of PA into CDP-diacylglycerol. Fifth, CDP-diacylglycerol--glycerol-3-phosphate 3-phosphatidyltransferase synthesizes phosphatidylglycerophosphate (PGP). Sixth, phosphatidylglycerophosphatase and protein-tyrosine phosphatase dephosphorylates PGP to form phosphatidylglycerol (PG). Last, cardiolipin synthase catalyzes the synthesis of cardiolipin by transferring a phosphatidyl group from a second CDP-diacylglycerol to PG. It requires a divalent metal cation cofactor.

## Proteins
Glycerol-3-phosphate dehydrogenase [NAD(+)], cytoplasmic (GPD1, P21695); 1-Acyl-sn-glycerol-3-phosphate acyltransferase epsilon (AGPAT5, Q9NUQ2); Phosphatidate cytidylyltransferase 2 (CDS2, O95674); CDP-diacylglycerol--glycerol-3-phosphate 3-phosphatidyltransferase, mitochondrial (PGS1, Q32NB8); Phosphatidylglycerophosphatase and protein-tyrosine phosphatase 1 (PTPMT1, Q8WUK0); Cardiolipin synthase (CRLS1, Q9UJA2); Glycerol-3-phosphate acyltransferase

## Genes in the diagram
GPAM

## Metabolites
Coenzyme A; Cytidine monophosphate; Cytidine triphosphate; Dihydroxyacetone phosphate; Glycerol 3-phosphate; Heptadecanoyl-CoA; Hydrogen Ion; Isopentadecanoyl-CoA; LysoPA(i-15:0/0:0); NAD; NADH; PG(16:0/16:0); Phosphate; Pyrophosphate; Water

## Reactions among these elements
1. Dihydroxyacetone phosphate + NADH => Glycerol 3-phosphate + NAD; catalyst: Glycerol-3-phosphate dehydrogenase [NAD(+)], cytoplasmic (GPD1)
2. Isopentadecanoyl-CoA + Glycerol 3-phosphate => Coenzyme A + LysoPA(i-15:0/0:0); catalyst: Glycerol-3-phosphate acyltransferase

## References
PMID 16678169, PMID 21173190, PMID 22409430, PMID 18238778, PMID 16460752, PMID 24549054, PMID 7772607, PMID 14702039, PMID 17974005